Diaphorobacter-nitroreducens (paromita98/RECONSTRUCTION-OF-GENOME-SCALE-METABOLIC-MODEL): aerobic respiration I (cytochrome c)
Organism: Diaphorobacter nitroreducens
24 reactions and 17 genes.

1. NADH dehydrogenase (ubiquinone-8 & 3 protons) (periplasm), EC 7.1.1.2, 1.6.5.3
   5 H+ [cytosol] + NADH [cytosol] + Ubiquinone-8 [cytosol] <-> NAD [cytosol] + 4 H+ [extracellular space] + Ubiquinol-8 [cytosol]
   Genes: NZ_CP016278_1_411524_413077

2. dihydronicotinamide adenine dinucleotide-coenzyme Q reductase, EC 7.1.1.2, 1.6.5.3
   H+ + NADH + Ubiquinone-8 -> NAD + Ubiquinol-8  (cytosol)
   Genes: NZ_CP016278_1_411524_413077

3. Complex I dehydrogenase, EC 7.1.1.2, 1.6.5.3
   H+ + NADH + Ubiquinone-6 -> NAD + Ubiquinol-6  (cytosol)
   Genes: NZ_CP016278_1_411524_413077

4. ubiquinol---cytochrome-c reductase, EC 7.1.1.8, 1.10.2.2
   2 Cytochrome c3+ [extracellular space] + Ubiquinol-8 [extracellular space] -> 2 H+ [cytosol] + 2 Cytochrome c2+ [extracellular space] + Ubiquinone-8 [extracellular space]
   Genes: NZ_CP016278_1_2391447_2390092

5. NADH dehydrogenase (methylmenaquinone-7 & 4 protons), EC 7.1.1.2, 1.6.5.3
   5 H+ [cytosol] + NADH [cytosol] + methylmenaquinone 7 [cytosol] <-> NAD [cytosol] + 4 H+ [extracellular space] + methymenaquinol 7 [cytosol]
   Genes: NZ_CP016278_1_411524_413077

6. Ferrocytochrome-c:oxygen oxidoreductase, EC 1.9.3.1
   4 H+ + O2 + 4 Cytochrome c2+ -> 2 H2O + 4 Cytochrome c3+  (cytosol)
   Genes: (NZ_CP016278_1_2137482_2136853 or NZ_CP016278_1_3944534_3945625) and (NZ_CP016278_1_2138941_2137544 or NZ_CP016278_1_3945733_3947292 or NZ_CP016278_1_521306_519336) and NZ_CP016278_1_3948390_3949202

7. Ubiquinol:ferricytochrome-c oxidoreductase, EC 7.1.1.8, 1.10.2.2
   2 Cytochrome c3+ + QH2 -> 2 H+ + 2 Cytochrome c2+ + Q  (cytosol)
   Genes: NZ_CP016278_1_2391447_2390092

8. cytochrome-c reductase (menaquinol 7: 3 protons), EC 7.1.1.8, 1.10.2.2
   H+ [cytosol] + 2 Cytochrome c3+ [cytosol] + mql7 [cytosol] <-> 2 Cytochrome c2+ [cytosol] + 3 H+ [extracellular space] + Menaquinone 7 [cytosol]
   Genes: NZ_CP016278_1_2391447_2390092

9. quinone reductase, EC 7.1.1.2, 1.6.5.3
   H+ + NADH + Menaquinone 7 -> NAD + mql7  (cytosol)
   Genes: NZ_CP016278_1_1118562_1119161 or NZ_CP016278_1_3183766_3183170 or NZ_CP016278_1_411524_413077

10. NADH dehydrogenase (menaquinone-7 & 4 protons), EC 7.1.1.2, 1.6.5.3
   5 H+ [cytosol] + NADH [cytosol] + Menaquinone 7 [cytosol] -> NAD [cytosol] + 4 H+ [extracellular space] + mql7 [cytosol]
   Genes: NZ_CP016278_1_411524_413077

11. NADH:ubiquinone oxidoreductase, EC 7.1.1.2, 1.6.5.3
   H+ + NADH + Q -> NAD + QH2  (cytosol)
   Genes: (NZ_CP016278_1_2272891_2271641 and NZ_CP016278_1_2277726_2276713 and (NZ_CP016278_1_2281157_2279952 or NZ_CP016278_1_4005098_4006657) and NZ_CP016278_1_2283225_2281762) or NZ_CP016278_1_411524_413077

12. cytochrome-c reductase (ubiquinol8: 4 protons translocated), EC 7.1.1.8, 1.10.2.2
   2 Cytochrome c3+ [cytosol] + Ubiquinol-8 [cytosol] -> 2 Cytochrome c2+ [cytosol] + 2 H+ [extracellular space] + Ubiquinone-8 [cytosol]
   Genes: NZ_CP016278_1_2391447_2390092

13. fumarate reductase, EC 1.3.5.1
   Fumarate + Menaquinol 8 -> Succinate + Menaquinone 8  (cytosol)
   Genes: NZ_CP016278_1_500539_499844

14. fumarate reductase complex (i.e. FRD, involved in anaerobic respiration, repressed in aerobic respiration), EC 1.3.5.1
   Succinate + Ubiquinone-8 -> Fumarate + Ubiquinol-8  (cytosol)
   Genes: NZ_CP016278_1_500539_499844 or NZ_CP016278_1_502375_500573

15. fumarate reductase, EC 1.3.5.1
   Fumarate + 2-Demethylmenaquinol 8 -> Succinate + 2-Demethylmenaquinone 8  (cytosol)
   Genes: NZ_CP016278_1_500539_499844

16. Succinic dehydrogenase, EC 1.3.5.1
   Succinate + Ubiquinone-6 -> Fumarate + Ubiquinol-6  (cytosol)
   Genes: NZ_CP016278_1_500539_499844 or NZ_CP016278_1_502375_500573

17. succinate dehydrogenase (menaquinol 7:0 proton), EC 1.3.5.1
   Fumarate [cytosol] + mql7 [extracellular space] <-> Succinate [cytosol] + Menaquinone 7 [extracellular space]
   Genes: NZ_CP016278_1_500539_499844

18. succinate dehydrogenase (methylmenaquinol 7: 0proton), EC 1.3.5.1
   Fumarate [cytosol] + methymenaquinol 7 [extracellular space] -> Succinate [cytosol] + methylmenaquinone 7 [extracellular space]
   Genes: NZ_CP016278_1_500539_499844

19. quinone reductase, EC 7.1.1.2, 1.6.5.3
   H+ + NADH + 2-Demethylmenaquinone 8 -> NAD + 2-Demethylmenaquinol 8  (cytosol)
   Genes: NZ_CP016278_1_1118562_1119161 or NZ_CP016278_1_3183766_3183170 or NZ_CP016278_1_411524_413077

20. NADH dehydrogenase (demethylmenaquinone-8 & 3 protons) (periplasm), EC 7.1.1.2, 1.6.5.3
   NAD [cytosol] + 3 H+ [extracellular space] + 2-Demethylmenaquinol 8 [cytosol] -> 4 H+ [cytosol] + NADH [cytosol] + 2-Demethylmenaquinone 8 [cytosol]
   Genes: NZ_CP016278_1_411524_413077

21. NADH dehydrogenase (demethylmenaquinone-8 & 2.8 protons), EC 7.1.1.2, 1.6.5.3
   3.8 H+ [cytosol] + NADH [cytosol] + 2-Demethylmenaquinone 8 [cytosol] -> NAD [cytosol] + 2.8 H+ [extracellular space] + 2-Demethylmenaquinol 8 [cytosol]
   Genes: NZ_CP016278_1_411524_413077

22. NADH dehydrogenase (menaquinone-8 & 0 protons), EC 7.1.1.2, 1.6.5.3
   H+ + NADH + Menaquinone 8 -> NAD + Menaquinol 8  (cytosol)
   Genes: NZ_CP016278_1_411524_413077

23. NADH dehydrogenase (menaquinone-8 & 3 protons) (periplasm), EC 7.1.1.2, 1.6.5.3
   NAD [cytosol] + 3 H+ [extracellular space] + Menaquinol 8 [cytosol] -> 4 H+ [cytosol] + NADH [cytosol] + Menaquinone 8 [cytosol]
   Genes: NZ_CP016278_1_411524_413077

24. NADH dehydrogenase (menaquinone-8 & 2 protons), EC 7.1.1.2, 1.6.5.3
   3 H+ [cytosol] + NADH [cytosol] + Menaquinone 8 [cytosol] -> NAD [cytosol] + 2 H+ [extracellular space] + Menaquinol 8 [cytosol]
   Genes: NZ_CP016278_1_411524_413077

Genes: NZ_CP016278_1_2137482_2136853, NZ_CP016278_1_3944534_3945625, NZ_CP016278_1_2138941_2137544, NZ_CP016278_1_3945733_3947292, NZ_CP016278_1_521306_519336, NZ_CP016278_1_3948390_3949202, NZ_CP016278_1_1118562_1119161, NZ_CP016278_1_3183766_3183170, NZ_CP016278_1_411524_413077, NZ_CP016278_1_2391447_2390092, NZ_CP016278_1_2272891_2271641, NZ_CP016278_1_2277726_2276713, NZ_CP016278_1_2281157_2279952, NZ_CP016278_1_4005098_4006657, NZ_CP016278_1_2283225_2281762, NZ_CP016278_1_500539_499844, NZ_CP016278_1_502375_500573